# Nicotinate and nicotinamide metabolism - Leptolyngbya sp. O-77
KEGG pathway let00760
Organism: Leptolyngbya sp. O-77 (Prokaryotes > Bacteria > Cyanobacteriota > Leptolyngbya)
Projected from a reference pathway through KEGG orthologs, so not all of it need apply to this organism.
Class: Metabolism > Metabolism of cofactors and vitamins

[NAD biosynthesis, aspartate => quinolinate => NAD (module M00115, complete in this genome)]
1. L-Aspartate => Iminoaspartate. L-Aspartate + Oxygen <=> Iminoaspartate + Hydrogen peroxide (R00481, EC 1.4.3.16). Catalysed by L-aspartate oxidase: nadB (O77CONTIG1_01629).
2. Iminoaspartate => Quinolinate. Quinolinate + 2 H2O + Orthophosphate <=> Iminoaspartate + Glycerone phosphate (R04292, EC 2.5.1.72). Catalysed by quinolinate synthase: nadA (O77CONTIG1_02446).
3. Quinolinate => Nicotinate D-ribonucleotide. Nicotinate D-ribonucleotide + Diphosphate + CO2 <=> Quinolinate + 5-Phospho-alpha-D-ribose 1-diphosphate (R03348, EC 2.4.2.19). Catalysed by nicotinate-nucleotide pyrophosphorylase (carboxylating): nadC (O77CONTIG1_00608).
4. Nicotinate D-ribonucleotide <=> Deamino-NAD+. ATP + Nicotinate D-ribonucleotide <=> Diphosphate + Deamino-NAD+ (R03005, EC 2.7.7.18). Catalysed by nicotinate-nucleotide adenylyltransferase: nadD_1 (O77CONTIG1_01255), nadD_2 (O77CONTIG1_03201).
5. Deamino-NAD+ => NAD+. ATP + Deamino-NAD+ + L-Glutamine + H2O <=> AMP + Diphosphate + NAD+ + L-Glutamate (R00257, EC 6.3.5.1). Catalysed by NAD+ synthase (glutamine-hydrolysing): nadE (O77CONTIG1_02677).

[Further reactions]
- Succinate semialdehyde => Succinate. Succinate semialdehyde + NAD+ + H2O <=> Succinate + NADH + H+ (R00713, EC 1.2.1.16). Catalysed by succinate-semialdehyde dehydrogenase / glutarate-semialdehyde dehydrogenase: gabD1 (O77CONTIG1_01451).
- Succinate semialdehyde => Succinate. Succinate semialdehyde + NADP+ + H2O <=> Succinate + NADPH + H+ (R00714, EC 1.2.1.16, 1.2.1.79). Catalysed by succinate-semialdehyde dehydrogenase / glutarate-semialdehyde dehydrogenase: gabD1.
- Nicotinate D-ribonucleotide <=> Nicotinate. Nicotinate D-ribonucleotide + Diphosphate + ADP + Orthophosphate <=> Nicotinate + 5-Phospho-alpha-D-ribose 1-diphosphate + ATP + H2O + H+ (R01724, EC 6.3.4.21). Catalysed by nicotinate phosphoribosyltransferase: pncB2 (O77CONTIG1_03202).
- Nicotinate D-ribonucleotide => Nicotinate D-ribonucleoside. Nicotinate D-ribonucleotide + H2O <=> Nicotinate D-ribonucleoside + Orthophosphate (R03346, EC 3.1.3.5). Catalysed by 5'/3'-nucleotidase: surE_1 (O77CONTIG1_00710), surE_2 (O77CONTIG1_01488); 5'-nucleotidase / UDP-sugar diphosphatase: yfkN (O77CONTIG1_02086).
- Nicotinamide D-ribonucleotide <=> NAD+. ATP + Nicotinamide D-ribonucleotide <=> Diphosphate + NAD+ (R00137, EC 2.7.7.18). Catalysed by nicotinate-nucleotide adenylyltransferase: nadD_1, nadD_2.
- NAD+ => NADP+. ATP + NAD+ <=> ADP + NADP+ (R00104, EC 2.7.1.23). Catalysed by NAD+ kinase: ppnK_1 (O77CONTIG1_03849), ppnK_2 (O77CONTIG1_04575).
- NAD+ <=> NADP+. NADPH + NAD+ + H+ <=> NADP+ + NADH + H+ (R13176, EC 7.1.1.1). Catalysed by proton-translocating NAD(P)+ transhydrogenase subunit alpha: pntA (O77CONTIG1_02017), pntAA (O77CONTIG1_02018); proton-translocating NAD(P)+ transhydrogenase subunit beta: pntB (O77CONTIG1_02016).
- Nicotinamide D-ribonucleotide => Nicotinamide-beta-riboside. Nicotinamide D-ribonucleotide + H2O <=> Nicotinamide-beta-riboside + Orthophosphate (R02323, EC 3.1.3.5). Catalysed by 5'/3'-nucleotidase: surE_1, surE_2; 5'-nucleotidase / UDP-sugar diphosphatase: yfkN.

[Modules complete in this genome]
- NAD biosynthesis, aspartate => quinolinate => NAD (M00115)
